A KEGG organism pathway
Organism: Nitrosomonas stercoris (Prokaryotes > Bacteria > Betaproteobacteria > Nitrosomonas)
The steps and any description are KEGG's general ones. This genome's genes are matched to them by orthology.

## Reactions
2-Hydroxymuconate <=> gamma-Oxalocrotonate (R03966, EC 5.3.2.6). Catalysed by 4-oxalocrotonate tautomerase: Nstercoris_02125.
2-Hydroxy-5-methyl-cis,cis-muconate <=> 2-Oxo-5-methyl-cis-muconate (R05389, EC 5.3.2.6). Catalysed by 4-oxalocrotonate tautomerase: Nstercoris_02125.
Phenol => 4-Hydroxybenzoate. 4-Hydroxybenzoate <=> Phenol + CO2 (R01238, EC 4.1.1.61). Catalysed by flavin prenyltransferase: Nstercoris_00317.
1-Hydroxymethylnaphthalene => 1-Naphthaldehyde. 1-Hydroxymethylnaphthalene + NAD+ <=> 1-Naphthaldehyde + NADH + H+ (R06917, EC 1.1.1.1). Catalysed by S-(hydroxymethyl)glutathione dehydrogenase / alcohol dehydrogenase: Nstercoris_00414.
(2-Naphthyl)methanol => 2-Naphthaldehyde. (2-Naphthyl)methanol + NAD+ <=> 2-Naphthaldehyde + NADH + H+ (R06927, EC 1.1.1.1). Catalysed by S-(hydroxymethyl)glutathione dehydrogenase / alcohol dehydrogenase: Nstercoris_00414.

Name of this pathway: Degradation of aromatic compounds - Nitrosomonas stercoris
KEGG pathway nst01220
Class: Pathway map

Microorganisms are known to be capable of degrading diverse chemical substances including man-made chemicals in the environment that are mostly aromatic compounds. This diagram illustrates combination patterns of reaction modules for biodegradation of aromatic compounds, consisting of three main types of ring dihydroxylation modules, followed by meta- or ortho-cleavage modules, together with an optional preprocessing module for converting methyl group to carboxyl group on the aromatic ring.
